Sphingomonas_phyllosphaerae_5_2_SEED_model (roschlec/phdproject): D-Glutamine and D-glutamate metabolism
Organism: Sphingomonas phyllosphaerae
5 reactions and 7 genes.
The model file names no subsystems; reactions are grouped by the subsystem or pathway that their identifiers have in BiGG, VMH, KEGG or MetaCyc, so a group may be only a fragment of its pathway.

- ATP + L-Alanine + UDP-MurNAc → ADP + Phosphate + H+ + UDP-N-acetylmuramoyl-L-alanine in the cytosol_0. UDP-N-acetylmuramate:L-alanine ligase (ADP-forming) (EC 6.3.2.8), encoded by fig|6666666.260994.peg.1623 or fig|6666666.260994.peg.2950.
- ATP + D-Glutamate + UDP-N-acetylmuramoyl-L-alanine → ADP + Phosphate + H+ + UDP-N-acetylmuramoyl-L-alanyl-D-glutamate in the cytosol_0. UDP-N-acetylmuramoyl-L-alanine:D-glutamate ligase(ADP-forming) (EC 6.3.2.9), encoded by fig|6666666.260994.peg.2953.
- L-Glutamate ⇌ D-Glutamate in the cytosol_0. glutamate racemase (EC 5.1.1.3), encoded by fig|6666666.260994.peg.451 or fig|6666666.260994.peg.2982.
- D-Glutamate ⇌ H2O + 5-Oxo-D-proline in the cytosol_0. D glutamate hydro lyase cyclizing 5 oxo D proline forming (EC 4.2.1.48), encoded by fig|6666666.260994.peg.2552.
- H2O + O2 + D-Glutamate ⇌ NH3 + 2-Oxoglutarate + H2O2 in the cytosol_0. D Glutamate oxygen oxidoreductase deaminating (EC 1.4.3.15, 1.4.3.7), encoded by fig|6666666.260994.peg.2305.

Genes: fig|6666666.260994.peg.2552, fig|6666666.260994.peg.1623, fig|6666666.260994.peg.2950, fig|6666666.260994.peg.2953, fig|6666666.260994.peg.2305, fig|6666666.260994.peg.451, fig|6666666.260994.peg.2982